One subsystem of AGORA2 Acinetobacter radioresistens TG02010, a genome-scale metabolic model of Acinetobacter radioresistens TG02010, version 2.01: 14 reactions and 19 genes.

reaction | equation | compartment | EC | gene rule | PMID
2-Oxo-2,5-dihydrofuran-5-acetate delta3-delat2-isomerase | Muconolactone <-> 5-Oxo-4,5-dihydrofuran-2-acetate | cytosol | 5.3.3.4 | B802_RS0101010 | -
3-oxoadipate enol-lactone hydrolase | 5-Oxo-4,5-dihydrofuran-2-acetate + H2O -> 3-Oxoadipate + H+ | cytosol | 3.1.1.24 | B802_RS0101060 | -
benzoate 1,2-dioxygenase | benzoate + H+ + NADH + O2 -> cis-1,2-dihydroxycyclohexa-3,5-diene-1-carboxylate + NAD+ | cytosol | 1.14.12.10 | (B802_RS0101025 or B802_RS0101755) or (B802_RS0101020 or B802_RS0101750 or B802_RS0106715) | -
1,2-dihydrodihydroxybenzoate dehydrogenase | cis-1,2-dihydroxycyclohexa-3,5-diene-1-carboxylate + NAD+ -> Catechol + CO2 + H+ + NADH | cytosol | 1.3.1.25 | B802_RS0101035 | -
catechol 1,2-dioxygenase | Catechol + O2 -> cis,cis-Muconate + H+ | cytosol | 1.13.11.1 | (B802_RS0101015 or WP_017400587.1 or B802_RS0101765 or WP_017400630.1) or (B802_RS0101015 or WP_017400587.1 or B802_RS0101765 or WP_017400630.1) | -
muconate cycloisomerase | cis,cis-Muconate + H+ <-> mucolactone | cytosol | 5.5.1.1 | B802_RS0101005 or DOM24_RS07505 [WP_005406456.1] | -
Benzoate 1,2-dioxygenase, NADP | benzoate + H+ + NADPH + O2 -> cis-1,2-dihydroxycyclohexa-3,5-diene-1-carboxylate + NADP+ | cytosol | 1.14.12.10 | (B802_RS0101025 or B802_RS0101755) or (B802_RS0101020 or B802_RS0101750 or B802_RS0106715) | -
Benzoyl-CoA:taxan-2alpha-ol O-benzoyltransferase | 10-Deacetyl-2-debenzoylbaccatin III + Benzoyl-CoA <-> 10-Deacetylbaccatin III + CoA | cytosol | - | B802_RS0109470 | -
4-carboxymuconolactone decarboxylase | 2-Carboxy-2,5-dihydro-5-oxofuran-2-acetate + H+ -> 5-Oxo-4,5-dihydrofuran-2-acetate + CO2 | cytosol | 4.1.1.44 | (B802_RS0104445 or WP_005027381.1) or WP_017400920.1 | -
catechol:oxygen 1,2-oxidoreductase | 3-Chlorocatechol + O2 <-> 2-Chloro-cis,cis-muconate + 2 H+ | cytosol | - | B802_RS0101765 or WP_017400630.1 or WP_017400587.1 or B802_RS0101015 | -
catechol:oxygen 1,2-oxidoreductase | O2 + 3,4,6-Trichlorocatechol <-> 2 H+ + 2,3,5-Trichloro-cis,cis-muconate | cytosol | - | B802_RS0101015 or WP_017400587.1 or WP_017400630.1 or B802_RS0101765 | -
catechol 1,2-dioxygenase | 4-Chlorocatechol + O2 <-> 3-Chloro-cis,cis-muconate + 2 H+ | cytosol | - | WP_017400587.1 or B802_RS0101015 or B802_RS0101765 or WP_017400630.1 | -
4-hydroxy-3-polyprenylbenzoate carboxy-lyase | 2-Polyprenylphenol + CO2 <-> 4-Hydroxy-3-polyprenylbenzoate + H+ | cytosol | - | WP_005025870.1 | -
4-Oxalocrotonate decarboxylase | H2O + H+ + 4-Oxalocrotonate <-> 4-Hydroxy-2-oxopentanoate + CO2 | cytosol | - | WP_005025870.1 | -

Subsystem: Benzoate degradation